# Nicotinate and nicotinamide metabolism - Aeromonas sp. 1805
KEGG pathway aerz00760
Organism: Aeromonas sp. 1805 (Prokaryotes > Bacteria > other Gammaproteobacteria > Aeromonas)
Projected from a reference pathway through KEGG orthologs, so not all of it need apply to this organism.
Class: Metabolism > Metabolism of cofactors and vitamins

[NAD biosynthesis, aspartate => quinolinate => NAD (module M00115, complete in this genome)]
1) L-Aspartate => Iminoaspartate. L-Aspartate + Oxygen <=> Iminoaspartate + Hydrogen peroxide (R00481, EC 1.4.3.16). Catalysed by L-aspartate oxidase: nadB (E5E96_11315).
2) Iminoaspartate => Quinolinate. Quinolinate + 2 H2O + Orthophosphate <=> Iminoaspartate + Glycerone phosphate (R04292, EC 2.5.1.72). Catalysed by quinolinate synthase: nadA (E5E96_03595).
3) Quinolinate => Nicotinate D-ribonucleotide. Nicotinate D-ribonucleotide + Diphosphate + CO2 <=> Quinolinate + 5-Phospho-alpha-D-ribose 1-diphosphate (R03348, EC 2.4.2.19). Catalysed by nicotinate-nucleotide pyrophosphorylase (carboxylating): nadC (E5E96_04845).
4) Nicotinate D-ribonucleotide <=> Deamino-NAD+. ATP + Nicotinate D-ribonucleotide <=> Diphosphate + Deamino-NAD+ (R03005, EC 2.7.7.18). Catalysed by nicotinate-nucleotide adenylyltransferase: nadD (E5E96_01775).
5) Deamino-NAD+ => NAD+. ATP + Deamino-NAD+ + L-Glutamine + H2O <=> AMP + Diphosphate + NAD+ + L-Glutamate (R00257, EC 6.3.5.1). Catalysed by NAD+ synthase (glutamine-hydrolysing): E5E96_10775.

[Further reactions]
Succinate semialdehyde => Succinate. Succinate semialdehyde + NAD+ + H2O <=> Succinate + NADH + H+ (R00713, EC 1.2.1.16). Catalysed by succinate-semialdehyde dehydrogenase / glutarate-semialdehyde dehydrogenase: E5E96_00470.
Succinate semialdehyde => Succinate. Succinate semialdehyde + NADP+ + H2O <=> Succinate + NADPH + H+ (R00714, EC 1.2.1.16, 1.2.1.79). Catalysed by succinate-semialdehyde dehydrogenase / glutarate-semialdehyde dehydrogenase: E5E96_00470.
Nicotinate D-ribonucleotide <=> Nicotinate. Nicotinate D-ribonucleotide + Diphosphate + ADP + Orthophosphate <=> Nicotinate + 5-Phospho-alpha-D-ribose 1-diphosphate + ATP + H2O + H+ (R01724, EC 6.3.4.21). Catalysed by nicotinate phosphoribosyltransferase: pncB (E5E96_06835).
Nicotinate D-ribonucleotide => Nicotinate D-ribonucleoside. Nicotinate D-ribonucleotide + H2O <=> Nicotinate D-ribonucleoside + Orthophosphate (R03346, EC 3.1.3.5). Catalysed by 5'-nucleotidase: E5E96_01270, E5E96_17275; 5'-nucleotidase: E5E96_21205; 5'/3'-nucleotidase: surE (E5E96_11480); 5'-nucleotidase / UDP-sugar diphosphatase: E5E96_12410.
Nicotinate D-ribonucleoside <=> Nicotinate. Nicotinate D-ribonucleoside + Orthophosphate <=> Nicotinate + alpha-D-Ribose 1-phosphate + H+ (R02295, EC 2.4.2.1). Catalysed by purine-nucleoside phosphorylase: xapA (E5E96_12155); purine-nucleoside phosphorylase: deoD (E5E96_00525), deoD (E5E96_03935).
Deamino-NAD+ => Nicotinate D-ribonucleotide. Deamino-NAD+ + H2O <=> AMP + Nicotinate D-ribonucleotide (R03004, EC 3.6.1.22, 3.6.1.9). Catalysed by NAD+ diphosphatase: nudC (E5E96_11235); nucleoside triphosphate diphosphatase: mazG (E5E96_11445).
Nicotinamide => Nicotinate. Nicotinamide + H2O <=> Nicotinate + Ammonia (R01268, EC 3.5.1.19). Catalysed by nicotinamidase/pyrazinamidase: E5E96_06830.
NAD+ => Nicotinamide D-ribonucleotide. NAD+ + H2O <=> AMP + Nicotinamide D-ribonucleotide (R00103, EC 3.6.1.22, 3.6.1.9). Catalysed by NAD+ diphosphatase: nudC; nucleoside triphosphate diphosphatase: mazG.
Nicotinamide D-ribonucleotide <=> NAD+. ATP + Nicotinamide D-ribonucleotide <=> Diphosphate + NAD+ (R00137, EC 2.7.7.18). Catalysed by nicotinate-nucleotide adenylyltransferase: nadD.
NAD+ => NADP+. ATP + NAD+ <=> ADP + NADP+ (R00104, EC 2.7.1.23). Catalysed by NAD+ kinase: nadK (E5E96_00385).
NAD+ => Nicotinamide. NAD+ + Histone N6-acetyl-L-lysine + H2O <=> Nicotinamide + Histone-L-lysine + O-Acetyl-ADP-ribose + H+ (R10633, EC 2.3.1.286). Catalysed by NAD-dependent protein deacetylase/lipoamidase: cobB (E5E96_18345).
NAD+ => Nicotinamide. NAD+ + Protein N6-acetyl-L-lysine + H2O <=> Nicotinamide + Protein lysine + O-Acetyl-ADP-ribose + H+ (R10634, EC 2.3.1.286). Catalysed by NAD-dependent protein deacetylase/lipoamidase: cobB.
NAD+ <=> NADP+. NADPH + NAD+ + H+ <=> NADP+ + NADH + H+ (R13176, EC 7.1.1.1). Catalysed by proton-translocating NAD(P)+ transhydrogenase subunit alpha: pntA (E5E96_06200); proton-translocating NAD(P)+ transhydrogenase subunit beta: pntB (E5E96_06195).
Nicotinamide D-ribonucleotide => Nicotinate D-ribonucleotide. Nicotinamide D-ribonucleotide + H2O <=> Nicotinate D-ribonucleotide + Ammonia (R02322, EC 3.5.1.42). Catalysed by nicotinamide-nucleotide amidase: pncC (E5E96_04095).
Nicotinamide D-ribonucleotide => Nicotinamide-beta-riboside. Nicotinamide D-ribonucleotide + H2O <=> Nicotinamide-beta-riboside + Orthophosphate (R02323, EC 3.1.3.5). Catalysed by 5'-nucleotidase: E5E96_01270, E5E96_17275; 5'-nucleotidase: E5E96_21205; 5'/3'-nucleotidase: surE; 5'-nucleotidase / UDP-sugar diphosphatase: E5E96_12410.
Nicotinamide-beta-riboside <=> Nicotinamide. Nicotinamide-beta-riboside + Orthophosphate <=> Nicotinamide + alpha-D-Ribose 1-phosphate (R02294, EC 2.4.2.1). Catalysed by purine-nucleoside phosphorylase: xapA; purine-nucleoside phosphorylase: deoD.

[Modules complete in this genome]
NAD biosynthesis, aspartate => quinolinate => NAD (M00115)
